One subsystem of EMBL GEMs Clostridium tyrobutyricum KCTC 5387, a genome-scale metabolic model of Clostridium tyrobutyricum KCTC 5387: 19 reactions and 9 genes.
The model file names no subsystems; reactions are grouped by the subsystem or pathway that their identifiers have in BiGG, VMH, KEGG or MetaCyc, so a group may be only a fragment of its pathway.

1. Chloride transport out via proton antiport (2:1) (periplasm)
   H+ [cytosol] + 2 Chloride [periplasm] → 2 Chloride [cytosol] + H+ [periplasm]
   Genes: CTK_RS03395

2. Copper transport in via permease (no H+)
   Cu2+ [periplasm] → Cu2+ [cytosol]
   Genes: zupT

3. FMNH2-dependent monooxygenase (ethanesulfonate)
   Ethanesulfonate + Reduced FMN + O2 → Acetaldehyde + FMN + H+ + H2O + Sulfite  (cytosol)

4. Magnesium (Mg+2) ABC transporter (ubtake, periplasm), EC 3.6.3.2
   ATP [cytosol] + H2O [cytosol] + Magnesium [periplasm] → ADP [cytosol] + H+ [cytosol] + Magnesium [cytosol] + Phosphate [cytosol]
   Genes: CTK_RS03495 or CTK_RS03365

5. Molybdate transport via ABC system (periplasm), EC 3.6.3.29
   ATP [cytosol] + H2O [cytosol] + Molybdate [periplasm] → ADP [cytosol] + H+ [cytosol] + Molybdate [cytosol] + Phosphate [cytosol]
   Genes: cysW and CTK_RS07645 and cysT and CTK_RS07660

6. Ammonia reversible transport (periplasm)
   Ammonium [periplasm] ⇌ Ammonium [cytosol]
   Genes: none (spontaneous)

7. Nickle (Ni+2) transport out via proton antiport (periplasm)
   Nickel [cytosol] + H+ [periplasm] → H+ [cytosol] + Nickel [periplasm]
   Genes: CTK_RS12325

8. Sulfate transport via ABC system (periplasm), EC 3.6.3.25
   ATP [cytosol] + H2O [cytosol] + Sulfate [periplasm] → ADP [cytosol] + H+ [cytosol] + Phosphate [cytosol] + Sulfate [cytosol]
   Genes: cysW and CTK_RS07645 and cysT and CTK_RS07660

9. Thiosulfate transport via ABC system (periplasm), EC 3.6.3.25
   ATP [cytosol] + H2O [cytosol] + Thiosulfate [periplasm] → ADP [cytosol] + H+ [cytosol] + Phosphate [cytosol] + Thiosulfate [cytosol]
   Genes: cysW and CTK_RS07645 and cysT and CTK_RS07660

10. Cadmium (Cd+2) transport out via proton antiport (periplasm)
   Cadmium [cytosol] + H+ [periplasm] → H+ [cytosol] + Cadmium [periplasm]
   Genes: CTK_RS12325

11. Cadmium (+2) transport in via permease (no H+)
   Cadmium [periplasm] → Cadmium [cytosol]
   Genes: zupT

12. Cobalt (Co+2) transport out via proton antiport (periplasm)
   Co2+ [cytosol] + H+ [periplasm] → H+ [cytosol] + Co2+ [periplasm]
   Genes: CTK_RS12325

13. Cobalt transport in via permease (no H+)
   Co2+ [periplasm] → Co2+ [cytosol]
   Genes: zupT

14. Iron (Fe+2) transport out via proton antiport (periplasm)
   Fe2+ [cytosol] + H+ [periplasm] → H+ [cytosol] + Fe2+ [periplasm]
   Genes: CTK_RS12325

15. Iron (+2) transport in via permease (no H+)
   Fe2+ [periplasm] → Fe2+ [cytosol]
   Genes: zupT

16. Manganese (Mn+2) transport out via proton antiport (periplasm)
   Mn2+ [cytosol] + H+ [periplasm] → H+ [cytosol] + Mn2+ [periplasm]
   Genes: CTK_RS12325

17. Manganese transport in via permease (no H+)
   Mn2+ [periplasm] → Mn2+ [cytosol]
   Genes: zupT

18. Zinc (Zn+2) transport out via proton antiport (periplasm)
   Zinc [cytosol] + H+ [periplasm] → H+ [cytosol] + Zinc [periplasm]
   Genes: CTK_RS12325

19. Zinc transport in via permease (no H+)
   Zinc [periplasm] → Zinc [cytosol]
   Genes: zupT

Subsystem: Inorganic Ion Transport and Metabolism